One subsystem of EMBL GEMs Actinomyces neuii subsp neuii DSM 8576, a genome-scale metabolic model of Actinomyces neuii subsp neuii DSM 8576: 43 reactions and 28 genes.
The model file names no subsystems; reactions are grouped by the subsystem or pathway that their identifiers have in BiGG, VMH, KEGG or MetaCyc, so a group may be only a fragment of its pathway.

1. 4 aminobutyrate reversible transport in via proton symport
   4-Aminobutanoate [extracellular space] + H+ [extracellular space] <=> 4-Aminobutanoate [cytosol] + H+ [cytosol]
   Genes: WP_029769410.1

2. Acetaldehyde reversible transport
   Acetaldehyde [extracellular space] <=> Acetaldehyde [cytosol]
   Genes: none (spontaneous)

3. N-acetylneuraminate proton symport
   N-Acetylneuraminate [extracellular space] + H+ [extracellular space] => N-Acetylneuraminate [cytosol] + H+ [cytosol]
   Genes: WP_024330699.1

4. 2 oxoglutarate reversible transport via symport
   2-Oxoglutarate [extracellular space] + H+ [extracellular space] <=> 2-Oxoglutarate [cytosol] + H+ [cytosol]
   Genes: WP_024330674.1

5. L alanine reversible transport via proton symport
   L-Alanine [extracellular space] + H+ [extracellular space] <=> L-Alanine [cytosol] + H+ [cytosol]
   Genes: WP_024332236.1 or WP_024332418.1

6. L arganine reversible transport via proton symport
   L-Arginine [extracellular space] + H+ [extracellular space] => L-Arginine [cytosol] + H+ [cytosol]
   Genes: WP_024332214.1

7. Benzoate transport (diffusion)
   Benzoate [extracellular space] <=> Benzoate [cytosol]
   Genes: none (spontaneous)

8. Choline transport via proton symport
   Choline [extracellular space] + H+ [extracellular space] <=> Choline [cytosol] + H+ [cytosol]
   Genes: WP_024331703.1

9. CO2 transporter via diffusion
   CO2 [extracellular space] <=> CO2 [cytosol]
   Genes: none (spontaneous)

10. Deoxyadenosine transport in via proton symport
   Deoxyadenosine [extracellular space] + H+ [extracellular space] => Deoxyadenosine [cytosol] + H+ [cytosol]
   Genes: WP_024330681.1

11. M-diaminopimelic acid ABC transport
   ATP [cytosol] + H2O [cytosol] + Meso-2,6-Diaminoheptanedioate [extracellular space] => Meso-2,6-Diaminoheptanedioate [cytosol] + ADP [cytosol] + H+ [cytosol] + Phosphate [cytosol]

12. D lactate transport via proton symport
   H+ [extracellular space] + D-Lactate [extracellular space] <=> H+ [cytosol] + D-Lactate [cytosol]
   Genes: WP_024332240.1

13. Ethanolamine transport via diffusion  extracellular
   Ethanolamine [extracellular space] <=> Ethanolamine [cytosol]

14. Formate transport via diffusion
   Formate [extracellular space] <=> Formate [cytosol]
   Genes: WP_024330917.1

15. L-fucose transport via proton symport
   L-Fucose [extracellular space] + H+ [extracellular space] <=> L-Fucose [cytosol] + H+ [cytosol]
   Genes: WP_024331969.1

16. Glycolate transport via proton symport, reversible
   Glycolate [extracellular space] + H+ [extracellular space] <=> Glycolate [cytosol] + H+ [cytosol]
   Genes: WP_024332240.1

17. Glycine reversible transport via proton symport
   Glycine [extracellular space] + H+ [extracellular space] <=> Glycine [cytosol] + H+ [cytosol]
   Genes: WP_029769410.1

18. Guanosine transport in via proton symport
   Guanosine [extracellular space] + H+ [extracellular space] => Guanosine [cytosol] + H+ [cytosol]
   Genes: WP_024330681.1

19. Guanine reversible transport via proton symport
   Guanine [extracellular space] + H+ [extracellular space] => Guanine [cytosol] + H+ [cytosol]
   Genes: WP_024331882.1

20. H2O transport via diffusion
   H2O [extracellular space] <=> H2O [cytosol]
   Genes: none (spontaneous)

21. H2St
   Hydrogen sulfide [extracellular space] <=> Hydrogen sulfide [cytosol]
   Genes: none (spontaneous)

22. Hypoxanthine reversible transport via proton symport
   H+ [extracellular space] + Hypoxanthine [extracellular space] => H+ [cytosol] + Hypoxanthine [cytosol]
   Genes: WP_024331882.1

23. Potassium reversible transport  via proton symport
   H+ [extracellular space] + Potassium [extracellular space] => H+ [cytosol] + Potassium [cytosol]
   Genes: WP_024331363.1 or (WP_024331362.1 and WP_024331363.1)

24. L lactate reversible transport via proton symport
   H+ [extracellular space] + L-Lactate [extracellular space] <=> H+ [cytosol] + L-Lactate [cytosol]
   Genes: WP_024332240.1

25. L lysine reversible transport via proton symport
   H+ [extracellular space] + L-Lysine [extracellular space] => H+ [cytosol] + L-Lysine [cytosol]
   Genes: WP_024331257.1

26. Mannose-6-phosphate transport via phosphate antiport
   2 Phosphate [cytosol] + D-Mannose 6-phosphate [extracellular space] => D-Mannose 6-phosphate [cytosol] + 2 Phosphate [extracellular space]
   Genes: WP_024331746.1

27. D mannose transport in via proton symport
   H+ [extracellular space] + D-Mannose [extracellular space] => H+ [cytosol] + D-Mannose [cytosol]
   Genes: WP_024330705.1

28. Nicotinic acid transport
   Nicotinate [extracellular space] => Nicotinate [cytosol]

29. Sodium proton antiporter  HNA is 11
   Sodium [cytosol] + H+ [extracellular space] => H+ [cytosol] + Sodium [extracellular space]
   Genes: WP_024331659.1 or WP_024331809.1 or WP_024331810.1 or WP_081638928.1

30. Sodium proton antiporter (H:NA is 1.5)
   2 Sodium [cytosol] + 3 H+ [extracellular space] => 3 H+ [cytosol] + 2 Sodium [extracellular space]
   Genes: WP_024331796.1

31. Nicotinamide acid uptake
   Nicotinamide [extracellular space] => Nicotinamide [cytosol]

32. Ammonia reversible transport
   Ammonium [extracellular space] <=> Ammonium [cytosol]
   Genes: none (spontaneous)

33. O2 transport  diffusion
   O2 [extracellular space] <=> O2 [cytosol]
   Genes: none (spontaneous)

34. Phosphate reversible transport via symport
   H+ [extracellular space] + Phosphate [extracellular space] <=> H+ [cytosol] + Phosphate [cytosol]
   Genes: WP_024332337.1

35. Pantothenate sodium symporter
   Sodium [extracellular space] + (R)-Pantothenate [extracellular space] <=> Sodium [cytosol] + (R)-Pantothenate [cytosol]

36. L proline reversible transport via proton symport
   H+ [extracellular space] + L-Proline [extracellular space] <=> H+ [cytosol] + L-Proline [cytosol]
   Genes: WP_024330689.1 or WP_024331070.1 or WP_051141943.1

37. Na+/Proline-L symporter
   Sodium [extracellular space] + L-Proline [extracellular space] => Sodium [cytosol] + L-Proline [cytosol]
   Genes: WP_024330689.1

38. Putrescine transport in via proton symport, reversible
   H+ [extracellular space] + Putrescine [extracellular space] => H+ [cytosol] + Putrescine [cytosol]
   Genes: WP_029769270.1

39. Putrescine/ornithine antiporter
   Ornithine [cytosol] + Putrescine [extracellular space] <=> Putrescine [cytosol] + Ornithine [extracellular space]
   Genes: WP_029769270.1

40. Ornithine transport via diffusion
   Ornithine [extracellular space] <=> Ornithine [cytosol]

41. Succinate transport via proton symport
   H+ [extracellular space] + Succinate [extracellular space] <=> H+ [cytosol] + Succinate [cytosol]
   Genes: WP_024331105.1

42. Thiamine transport in via proton symport
   H+ [extracellular space] + Thiamin [extracellular space] => H+ [cytosol] + Thiamin [cytosol]

43. Xanthosine transport in via proton symport
   H+ [extracellular space] + Xanthosine [extracellular space] <=> H+ [cytosol] + Xanthosine [cytosol]
   Genes: WP_024330681.1

Subsystem: Transport, extracellular